comModel (ruirnunes/MicrobialCommunity): Porphyrin and chlorophyll metabolism
Organism: an organism or community that the file does not name
22 reactions and 21 genes.
The model file names no subsystems; reactions are grouped by the subsystem or pathway that their identifiers have in BiGG, VMH, KEGG or MetaCyc, so a group may be only a fragment of its pathway.

1. Oxygen + 4 Fe2+ + 4 H+ => 4 Fe3+ + 2 H2O (R00078__cytop_acaldus)
   Oxygen + 4 Fe2+ + 4 H+ → 4 Fe3+ + 2 H2O  (cytoplasmic)
   Genes: Atc_0934_acaldus

2. Oxygen + 4 Fe2+ + 4 H+ => 4 Fe3+ + 2 H2O (R00078__cytop_aferrooxidans)
   Oxygen + 4 Fe2+ + 4 H+ → 4 Fe3+ + 2 H2O  (cytoplasmic)

3. Cobyrinate + 2 L-Glutamine + 2 ATP + 2 H2O => Cob(II)yrinate a,c diamide + 2 L-Glutamate + 2 ADP + 2 Orthophosphate (R05815__cytop_aferrooxidans)
   2 L-Glutamine + 2 ATP + Cobyrinate + 2 H2O → 2 ADP + 2 Orthophosphate + 2 L-Glutamate + Cob(II)yrinate a,c diamide  (cytoplasmic)
   Genes: Afer_0805_aferrooxidans

4. tRNA(Glu) + L-Glutamate + ATP => L-Glutamyl-tRNA(Glu) + Diphosphate + AMP (R05578__cytop_aferrooxidans)
   ATP + tRNA(Glu) + L-Glutamate → Diphosphate + L-Glutamyl-tRNA(Glu) + AMP  (cytoplasmic)
   Genes: Afer_1528_aferrooxidans or Afer_1528_aferrooxidans

5. L-Glutamyl-tRNA(Glu) + NADPH + H+ => (S)-4-Amino-5-oxopentanoate + tRNA(Glu) + NADP+ (R04109__cytop_aferrooxidans)
   NADPH + L-Glutamyl-tRNA(Glu) + H+ → NADP+ + (S)-4-Amino-5-oxopentanoate + tRNA(Glu)  (cytoplasmic)
   Genes: Afer_0249_aferrooxidans

6. (S)-4-Amino-5-oxopentanoate => 5-Aminolevulinate (R02272__cytop_aferrooxidans)
   (S)-4-Amino-5-oxopentanoate → 5-Aminolevulinate  (cytoplasmic)
   Genes: Afer_0253_aferrooxidans or Afer_1983_aferrooxidans

7. 2 5-Aminolevulinate => Porphobilinogen + 2 H2O (R00036__cytop_aferrooxidans)
   2 5-Aminolevulinate → 2 H2O + Porphobilinogen  (cytoplasmic)
   Genes: Afer_0252_aferrooxidans

8. 4 Porphobilinogen + H2O => Hydroxymethylbilane + 4 Ammonia (R00084__cytop_aferrooxidans)
   H2O + 4 Porphobilinogen → 4 Ammonia + Hydroxymethylbilane  (cytoplasmic)
   Genes: Afer_0250_aferrooxidans

9. Hydroxymethylbilane => Uroporphyrinogen III + H2O (R03165__cytop_aferrooxidans)
   Hydroxymethylbilane → Uroporphyrinogen III + H2O  (cytoplasmic)
   Genes: Afer_0251_aferrooxidans

10. Uroporphyrinogen III => Coproporphyrinogen III + 4 CO2 (R03197__cytop_aferrooxidans)
   Uroporphyrinogen III → Coproporphyrinogen III + 4 CO2  (cytoplasmic)
   Genes: Afer_1830_aferrooxidans

11. Coproporphyrinogen III + 3 Oxygen => Coproporphyrin III + 3 Hydrogen peroxide (R04178__cytop_aferrooxidans)
   3 Oxygen + Coproporphyrinogen III → 3 Hydrogen peroxide + Coproporphyrin III  (cytoplasmic)
   Genes: Afer_1831_aferrooxidans

12. Protoporphyrinogen IX + 3 Oxygen => Protoporphyrin + 3 Hydrogen peroxide (R03222__cytop_acaldus)
   3 Oxygen + Protoporphyrinogen IX → Protoporphyrin + 3 Hydrogen peroxide  (cytoplasmic)
   Genes: Atc_1962_acaldus

13. Protoporphyrin + Fe2+ <=> Heme + 2 H+ (R00310__cytop_acaldus)
   Fe2+ + Protoporphyrin ⇌ Heme + 2 H+  (cytoplasmic)
   Genes: Atc_2855_acaldus

14. (S)-4-Amino-5-oxopentanoate => 5-Aminolevulinate (R02272__cytop_acaldus)
   (S)-4-Amino-5-oxopentanoate → 5-Aminolevulinate  (cytoplasmic)

15. 2 5-Aminolevulinate => Porphobilinogen + 2 H2O (R00036__cytop_acaldus)
   2 5-Aminolevulinate → 2 H2O + Porphobilinogen  (cytoplasmic)
   Genes: Atc_2809_acaldus

16. 4 Porphobilinogen + H2O => Hydroxymethylbilane + 4 Ammonia (R00084__cytop_acaldus)
   H2O + 4 Porphobilinogen → 4 Ammonia + Hydroxymethylbilane  (cytoplasmic)
   Genes: Atc_2807_acaldus

17. Hydroxymethylbilane => Uroporphyrinogen III + H2O (R03165__cytop_acaldus)
   Hydroxymethylbilane → Uroporphyrinogen III + H2O  (cytoplasmic)

18. Uroporphyrinogen III => Coproporphyrinogen III + 4 CO2 (R03197__cytop_acaldus)
   Uroporphyrinogen III → Coproporphyrinogen III + 4 CO2  (cytoplasmic)
   Genes: Atc_1782_acaldus

19. Coproporphyrinogen III + Oxygen => Protoporphyrinogen IX + 2 CO2 + 2 H2O (R03220__cytop_acaldus)
   Oxygen + Coproporphyrinogen III → 2 CO2 + 2 H2O + Protoporphyrinogen IX  (cytoplasmic)
   Genes: Atc_0689_acaldus

20. Coproporphyrinogen III + 2 S-Adenosyl-L-methionine => Protoporphyrinogen IX + 2 CO2 + 2 L-Methionine + 2 5'-Deoxyadenosine (R06895__cytop_acaldus)
   Coproporphyrinogen III + 2 S-Adenosyl-L-methionine → 2 L-Methionine + 2 5'-Deoxyadenosine + 2 CO2 + Protoporphyrinogen IX  (cytoplasmic)
   Genes: Atc_2770_acaldus

21. tRNA(Glu) + L-Glutamate + ATP => L-Glutamyl-tRNA(Glu) + Diphosphate + AMP (R05578__cytop_acaldus)
   ATP + tRNA(Glu) + L-Glutamate → Diphosphate + L-Glutamyl-tRNA(Glu) + AMP  (cytoplasmic)
   Genes: Atc_2443_acaldus or Atc_1428_acaldus

22. L-Glutamyl-tRNA(Glu) + NADPH + H+ => (S)-4-Amino-5-oxopentanoate + tRNA(Glu) + NADP+ (R04109__cytop_acaldus)
   NADPH + L-Glutamyl-tRNA(Glu) + H+ → NADP+ + (S)-4-Amino-5-oxopentanoate + tRNA(Glu)  (cytoplasmic)
   Genes: Atc_0464_acaldus

Genes: Atc_1962_acaldus, Atc_0934_acaldus, Atc_2807_acaldus, Atc_2855_acaldus, Atc_1782_acaldus, Atc_2809_acaldus, Atc_2443_acaldus, Atc_1428_acaldus, Atc_0689_acaldus, Atc_2770_acaldus, Atc_0464_acaldus, Afer_0253_aferrooxidans, Afer_1983_aferrooxidans, Afer_0250_aferrooxidans, Afer_1830_aferrooxidans, Afer_0252_aferrooxidans, Afer_0805_aferrooxidans, Afer_1831_aferrooxidans, Afer_1528_aferrooxidans, Afer_0251_aferrooxidans, Afer_0249_aferrooxidans